Transport, Outer Membrane in Rudanella lutea DSM 19387
Subsystem of EMBL GEMs Rudanella lutea DSM 19387, a genome-scale metabolic model of Rudanella lutea DSM 19387. It holds 18 reactions and 10 genes.
The model file names no subsystems; reactions are grouped by the subsystem or pathway that their identifiers have in BiGG, VMH, KEGG or MetaCyc, so a group may be only a fragment of its pathway.

1. 3OXOADPt LPAREN ex RPAREN (3OXOADPt_ex)
   3-Oxoadipate [extracellular space] <-> 3-Oxoadipate [periplasm]

2. 4-hydroxybenzaldehyde transport via diffusion (extracellular to periplasm) (4HBALDtex)
   4-Hydroxybenzaldehyde [extracellular space] <-> 4-Hydroxybenzaldehyde [periplasm]
   Genes: WP_019987551.1 or WP_019987771.1

3. 4-Hydroxybenzoate transport (extracellular) (4HBZtex)
   4-Hydroxybenzoate [extracellular space] <-> 4-Hydroxybenzoate [periplasm]
   Genes: WP_019987551.1 or WP_019987771.1

4. Arsenate transporter (extracellular to periplasm) (ASO4tex)
   Arsenate [extracellular space] <-> Arsenate [periplasm]
   Genes: WP_019987551.1 or WP_019987771.1

5. CHOLS LPAREN ex RPAREN (CHOLS_ex)
   Choline sulfate [extracellular space] <-> Choline sulfate [periplasm]
   Genes: WP_019988911.1

6. Guanine transport via diffusion (extracellular to periplasm) (GUAtex)
   Guanine [extracellular space] <-> Guanine [periplasm]
   Genes: WP_019987551.1 or WP_019987771.1

7. 4-hydroxyphenylacetate transport via diffusion (extracellular to periplasm) (HPAtex)
   4-Hydroxyphenylacetate [extracellular space] <-> 4-Hydroxyphenylacetate [periplasm]
   Genes: WP_027302656.1

8. Isobutyrate transport via diffusion (extracellular to periplasm) (IBTtex)
   Isobutyrate [extracellular space] <-> Isobutyrate [periplasm]
   Genes: WP_019987551.1 or WP_019987771.1

9. KDO(2)-lipid IV A transport via vector (periplasm to extracellular) (K2L4Atex)
   KDO(2)-lipid IV(A) [periplasm] -> KDO(2)-lipid IV(A) [extracellular space]

10. Oxalate:Formate antiporter (extracellular to periplasm) (OXFOtex)
   Oxalate [extracellular space] <-> Oxalate [periplasm]
   Genes: WP_019987551.1 or WP_019987771.1

11. Protoheme transport irreversible out via diffusion (periplasm to extracellular) (PHEMEtiex)
   Protoheme [periplasm] -> Protoheme [extracellular space]

12. Toluene  outer membrane porin transport (TOLtex)
   Toluene [extracellular space] <-> Toluene [periplasm]
   Genes: WP_019987551.1 or WP_019987771.1

13. Vanillin transport via diffusion  extracellular to periplasm (VANLNtex)
   Vanillin [extracellular space] <-> Vanillin [periplasm]

14. Vanillate transport via diffusion  extracellular to periplasm (VANLTtex)
   Vanillate [extracellular space] <-> Vanillate [periplasm]

15. Novobiocin transport via diffusion (extracellular to periplasm) (NOVBCNtex)
   Novobiocin [extracellular space] <-> Novobiocin [periplasm]
   Genes: none (spontaneous)

16. Novobiocin transport via TolC system (NOVBCNtpp)
   H+ [periplasm] + Novobiocin [periplasm] -> H+ [cytosol] + Novobiocin [extracellular space]
   Genes: (WP_019986889.1 and WP_019987189.1 and WP_019987190.1) or (WP_019986889.1 and WP_019987189.1 and WP_027302709.1) or (WP_019986889.1 and WP_019987190.1 and WP_027302708.1) or (WP_019987190.1 and WP_027302708.1 and WP_027302841.1)

17. Rifampin transport via diffusion (extracellular to periplasm) (RFAMPtex)
   Rifampin [extracellular space] <-> Rifampin [periplasm]
   Genes: none (spontaneous)

18. Rifampin transport via TolC system (RFAMPtpp)
   H+ [periplasm] + Rifampin [periplasm] -> H+ [cytosol] + Rifampin [extracellular space]
   Genes: (WP_019986889.1 and WP_019987189.1 and WP_019987190.1) or (WP_019986889.1 and WP_019987189.1 and WP_027302709.1) or (WP_019986889.1 and WP_019987190.1 and WP_027302708.1) or (WP_019987190.1 and WP_027302708.1 and WP_027302841.1)

Genes: WP_019987551.1, WP_019987771.1, WP_019988911.1, WP_027302656.1, WP_019986889.1, WP_019987189.1, WP_019987190.1, WP_027302709.1, WP_027302708.1, WP_027302841.1